blankName (saracardoso/Metabolic_Models): Transport reactions (part 9 of 21)
Organism: Homo sapiens
4034 reactions and 586 genes.

reaction | equation | compartment | EC | gene rule | PMID
MAR06522 | malate [cytosol] + thiosulfate [mitochondria] => malate [mitochondria] + thiosulfate [cytosol] | several | - | SLC25A10 | - Closed in the default model.
MAR09030: Transport of L-Malate | malate [extracellular] <=> malate [cytosol] | several | - | - | -
MAR09832: Transport of L-2-Aminoadipate | L-2-aminoadipate [extracellular] <=> L-2-aminoadipate [cytosol] | several | - | - | -
MAR04977 | acetoacetate [cytosol] + H+ [cytosol] => acetoacetate [mitochondria] + H+ [mitochondria] | several | - | SLC16A1 | 12739169, 18305372
MAR00056: Acetoacetate Intracellular Transport Unknown Mechanism | acetoacetate [cytosol] => acetoacetate [peroxisome] | several | 2.3.1.16 | - | - Closed in the default model.
MAR09902: Pyruvate Transport by Smct1 | Na+ [extracellular] + pyruvate [extracellular] => Na+ [cytosol] + pyruvate [cytosol] | several | - | SLC5A8 | - Closed in the default model.
MAR05292 | acetate [cytosol] <=> acetate [mitochondria] | several | - | SLC16A12 or SLC16A9 or SLC16A13 | 11004451, 911815
MAR08496 | acetate [cytosol] => acetate [Golgi apparatus] | several | - | SLC16A12 or SLC16A9 or SLC16A13 | - Closed in the default model.
MAR00061: Acetate Mitochondrial Transport via Proton Symport | acetate [cytosol] + H+ [cytosol] => acetate [mitochondria] + H+ [mitochondria] | several | 2.1.1.4 | - | 10198029, 15755952 Closed in the default model.
MAR05016 | (R)-3-hydroxybutanoate [cytosol] + H+ [cytosol] => (R)-3-hydroxybutanoate [mitochondria] + H+ [mitochondria] | several | - | SLC16A1 | 12739169, 18305372
MAR05015 | (R)-3-hydroxybutanoate [mitochondria] + H+ [inner mitochondria] => (R)-3-hydroxybutanoate [cytosol] + H+ [mitochondria] | several | - | - | -
MAR05442 | ATP [cytosol] + GSH [cytosol] + H2O [cytosol] => ADP [cytosol] + GSH [extracellular] + H+ [cytosol] + Pi [cytosol] | several | - | ABCC5 | - Closed in the default model.
MAR06231 | GSH [cytosol] + HCO3- [cytosol] + prostaglandin D2 [extracellular] => GSH [extracellular] + HCO3- [extracellular] + prostaglandin D2 [cytosol] | several | - | SLCO2A1 | 11076394, 11076396, 14579113 Closed in the default model.
MAR06236 | GSH [cytosol] + HCO3- [cytosol] + prostaglandin F2alpha [extracellular] => GSH [extracellular] + HCO3- [extracellular] + prostaglandin F2alpha [cytosol] | several | - | SLCO2A1 | 11076394, 11076396, 14579113 Closed in the default model.
MAR04940 | GSH [cytosol] + Pi [mitochondria] => GSH [mitochondria] + Pi [cytosol] | several | - | SLC25A10 | 15845418, 16600197, 9639574 Closed in the default model.
MAR09014 | GSH [cytosol] => GSH [peroxisome] | several | - | - | -
MAR01035 | GSH [cytosol] <=> GSH [endoplasmic reticulum] | several | - | - | -
MAR02382: Utilized Transport | GSH [cytosol] => GSH [extracellular] | several | 1.8.1.9 | - | 15845416 Closed in the default model.
MAR08660 | cholate [extracellular] + 2 Na+ [extracellular] => cholate [cytosol] + 2 Na+ [cytosol] | several | - | SLC10A1 or SLC10A2 | - Closed in the default model.
MAR01666 | cholate [mitochondria] => cholate [cytosol] | several | 6.2.1.7 | SLC27A5 or SLC27A2 | 12543708
MAR01679 | 5beta-cholestane-3alpha,7alpha-diol [cytosol] => 5beta-cholestane-3alpha,7alpha-diol [mitochondria] | several | - | - | 12543708 Closed in the default model.
MAR01694 | 3alpha,7alpha-dihydroxy-5beta-cholestanate [cytosol] => 3alpha,7alpha-dihydroxy-5beta-cholestanate [mitochondria] | several | 2.3.1.176, 2.3.1.16 | ACAA1 or HADHB or MYO5B or ACAA2 | 12543708 Closed in the default model.
MAR00221: Lipid, Flip-Flop Intracellular Transport | 3alpha,7alpha-dihydroxy-5beta-cholestanate [mitochondria] => 3alpha,7alpha-dihydroxy-5beta-cholestanate [peroxisome] | several | 4.1.1.34 | - | 12840657 Closed in the default model.
MAR01695 | 3alpha,7alpha-dihydroxy-5beta-cholestanate [cytosol] => 3alpha,7alpha-dihydroxy-5beta-cholestanate [endoplasmic reticulum] | several | - | - | 12543708 Closed in the default model.
MAR01696 | 3alpha,7alpha-dihydroxy-5beta-cholestanate [cytosol] + ATP [cytosol] + H2O [cytosol] => 3alpha,7alpha-dihydroxy-5beta-cholestanate [peroxisome] + ADP [cytosol] + H+ [cytosol] + Pi [cytosol] | several | - | ABCD3 | 17173541 Closed in the default model.
MAR01701 | 25(R)DHCA-CoA [cytosol] <=> 25(R)DHCA-CoA [peroxisome] | several | - | - | 12543708
MAR01702 | 25(R)DHCA-CoA [endoplasmic reticulum] + 2 ATP [endoplasmic reticulum] + 2 H2O [endoplasmic reticulum] => 25(R)DHCA-CoA [peroxisome] + 2 ADP [endoplasmic reticulum] + 2 H+ [endoplasmic reticulum] + 2 Pi [endoplasmic reticulum] | several | - | - | 12543708, 17034878 Closed in the default model.
MAR01717 | chenodeoxycholoyl-CoA [cytosol] <=> chenodeoxycholoyl-CoA [peroxisome] | several | - | - | 10884298, 6469982
MAR01725 | chenodeoxycholoyl-CoA [cytosol] => chenodeoxycholoyl-CoA [endoplasmic reticulum] | several | - | - | 10884298, 6469982 Closed in the default model.
MAR01744 | 5beta-cholestan-3alpha,7alpha,12alpha,24(S)-tetrol [cytosol] => 5beta-cholestan-3alpha,7alpha,12alpha,24(S)-tetrol [mitochondria] | several | - | - | 12543708 Closed in the default model.
MAR01745 | 5beta-cholestan-3alpha,7alpha,24(S)-triol [cytosol] => 5beta-cholestan-3alpha,7alpha,24(S)-triol [mitochondria] | several | - | - | 12543708 Closed in the default model.
MAR01752 | tetraHCA [mitochondria] => tetraHCA [cytosol] | several | - | - | 12543708 Closed in the default model.
MAR01753 | 3,7,24THCA [mitochondria] => 3,7,24THCA [cytosol] | several | - | - | 12543708 Closed in the default model.
MAR01758 | 25(R)TetraHCA-CoA [cytosol] => 25(R)TetraHCA-CoA [peroxisome] | several | - | - | 12543708 Closed in the default model.
MAR01759 | 3,7,24THCA-CoA [cytosol] => 3,7,24THCA-CoA [peroxisome] | several | - | - | 12543708 Closed in the default model.
MAR01764 | 27-hydroxycholesterol [cytosol] => 27-hydroxycholesterol [mitochondria] | several | - | - | - Closed in the default model.
MAR01772 | 5beta-cholestane-3alpha,7alpha,12alpha,26-tetrol [cytosol] => 5beta-cholestane-3alpha,7alpha,12alpha,26-tetrol [mitochondria] | several | - | - | 12543708 Closed in the default model.
MAR01774 | 5beta-cholestane-3alpha,7alpha,26-triol [cytosol] => 5beta-cholestane-3alpha,7alpha,26-triol [mitochondria] | several | - | - | 12543708 Closed in the default model.
MAR01854 | chenodiol [cytosol] => chenodiol [endoplasmic reticulum] | several | - | - | 15975683 Closed in the default model.
MAR01857 | 2 ATP [peroxisome] + 2 H2O [peroxisome] + taurocholate [peroxisome] => 2 ADP [peroxisome] + 2 H+ [peroxisome] + 2 Pi [peroxisome] + taurocholate [extracellular] | several | - | - | 12663868, 14716480, 15209530, 15297262, 1599411, 17416343, 9068608 Closed in the default model.
MAR01855 | Na+ [extracellular] + taurocholate [extracellular] => Na+ [cytosol] + taurocholate [cytosol] | several | - | SLC10A1 | 6469982 Closed in the default model.
MAR01731: Bile Acid Intracellular Transport | taurocholate [extracellular] => taurocholate [cytosol] | several | 6.2.1.5 | - | - Closed in the default model.
MAR09906: Bile Acid Transport by ABCa8 | ATP [cytosol] + H2O [cytosol] + taurocholate [extracellular] => ADP [cytosol] + H+ [cytosol] + Pi [cytosol] + taurocholate [cytosol] | several | - | ABCA8 | - Closed in the default model.
MAR01861 | 2 ATP [peroxisome] + 2 H2O [peroxisome] + taurochenodeoxycholate [peroxisome] => 2 ADP [peroxisome] + 2 H+ [peroxisome] + 2 Pi [peroxisome] + taurochenodeoxycholate [extracellular] | several | - | - | 15297262, 17416343 Closed in the default model.
MAR01733: Bile Acid Intracellular Transport | taurochenodeoxycholate [extracellular] => taurochenodeoxycholate [cytosol] | several | 4.2.1.17 | - | - Closed in the default model.
MAR04271 | NADH [mitochondria] + NADP+ [mitochondria] + H+ [inner mitochondria] => H+ [mitochondria] + NAD+ [mitochondria] + NADPH [mitochondria] | several | 1.6.1.1, 1.6.1.2 | NNT | 10216162, 12223207
MAR00004 | 1-acylglycerol-chylomicron pool [extracellular] => 1-acylglycerol-chylomicron pool [cytosol] | several | - | - | - Closed in the default model.
MAR00015 | NEFA blood pool in => 0.0048 (10Z)-heptadecenoic acid + 0.0016 (11Z,14Z)-eicosadienoic acid + 0.0016 (11Z,14Z,17Z)-eicosatrienoic acid + 0.0001 (13Z)-eicosenoic acid + 0.0001 (13Z)-octadecenoic acid + 0.0001 (13Z,16Z)-docosadienoic acid + 0.0001 (4Z,7Z,10Z,13Z,16Z)-DPA + 0.0001 (6Z,9Z)-octadecadienoic acid + 0.0001 (6Z,9Z,12Z,15Z,18Z)-TPA + 0.0001 (6Z,9Z,12Z,15Z,18Z,21Z)-THA + 0.0001 (7Z)-octadecenoic acid + 0.0001 (7Z)-tetradecenoic acid + 0.0001 (9E)-tetradecenoic acid + 0.0001 (9Z,12Z,15Z,18Z)-TTA + 0.0001 (9Z,12Z,15Z,18Z,21Z)-TPA + 0.0001 10,13,16,19-docosatetraenoic acid + 0.0001 10,13,16-docosatriynoic acid + 0.0001 12,15,18,21-tetracosatetraenoic acid + 0.0001 13,16,19-docosatrienoic acid + 0.0001 7-palmitoleic acid + 0.0001 8,11-eicosadienoic acid + 0.0001 9-eicosenoic acid + 0.0001 9-heptadecylenic acid + 0.0017 adrenic acid + 0.0137 arachidonate + 0.0007 behenic acid + 0.0005 cerotic acid + 0.0001 cis-cetoleic acid + 0.0002 cis-erucic acid + 0.0001 cis-gondoic acid + 0.0001 cis-vaccenic acid + 0.0046 DHA + 0.0025 dihomo-gamma-linolenate + 0.0019 DPA + 0.0011 eicosanoate + 0.0001 elaidate + 0.002 EPA + 0.0048 gamma-linolenate + 0.0001 henicosanoic acid + 0.0034 lauric acid + 0.0012 lignocerate + 0.071 linoleate + 0.0005 linolenate + 0.0056 margaric acid + 0.0005 mead acid + 0.0283 myristic acid + 0.0003 nervonic acid + 0.0001 nonadecylic acid + 0.3746 oleate + 0.0001 omega-3-arachidonic acid + 0.2949 palmitate + 0.0686 palmitolate + 0.003 pentadecylic acid + 0.0001 physeteric acid + 0.1031 stearate + 0.0001 stearidonic acid + 0.0002 tricosanoic acid + 0.0001 tridecylic acid + 0.0001 ximenic acid | extracellular | - | - | - Closed in the default model.
MAR00240 | (10Z)-heptadecenoic acid [extracellular] => (10Z)-heptadecenoic acid [cytosol] | several | - | SLC27A6 or FABP3 or SLC27A1 or CD36 or SLC27A3 or FABP2 or FABP1 or FABP7 or FABP5 or SLC27A4 or FABP6 or FABP4 or FABP12 or FABP9 | - Closed in the default model.
MAR00243 | (10Z)-heptadecenoic acid [cytosol] + ATP [cytosol] + H2O [cytosol] => (10Z)-heptadecenoic acid [extracellular] + ADP [cytosol] + H+ [cytosol] + Pi [cytosol] | several | - | ABCA1 | -
MAR00428 | (11Z,14Z)-eicosadienoic acid [extracellular] => (11Z,14Z)-eicosadienoic acid [cytosol] | several | - | SLC27A6 or FABP3 or SLC27A1 or CD36 or SLC27A3 or FABP2 or FABP1 or FABP7 or FABP5 or SLC27A4 or FABP6 or FABP4 or FABP12 or FABP9 | - Closed in the default model.
MAR00431 | (11Z,14Z)-eicosadienoic acid [cytosol] + ATP [cytosol] + H2O [cytosol] => (11Z,14Z)-eicosadienoic acid [extracellular] + ADP [cytosol] + H+ [cytosol] + Pi [cytosol] | several | - | ABCA1 | -
MAR00380 | (11Z,14Z,17Z)-eicosatrienoic acid [extracellular] => (11Z,14Z,17Z)-eicosatrienoic acid [cytosol] | several | - | SLC27A6 or FABP3 or SLC27A1 or CD36 or SLC27A3 or FABP2 or FABP1 or FABP7 or FABP5 or SLC27A4 or FABP6 or FABP4 or FABP12 or FABP9 | - Closed in the default model.
MAR00383 | (11Z,14Z,17Z)-eicosatrienoic acid [cytosol] + ATP [cytosol] + H2O [cytosol] => (11Z,14Z,17Z)-eicosatrienoic acid [extracellular] + ADP [cytosol] + H+ [cytosol] + Pi [cytosol] | several | - | ABCA1 | -
MAR00288 | (13Z)-eicosenoic acid [extracellular] => (13Z)-eicosenoic acid [cytosol] | several | - | SLC27A6 or FABP3 or SLC27A1 or CD36 or SLC27A3 or FABP2 or FABP1 or FABP7 or FABP5 or SLC27A4 or FABP6 or FABP4 or FABP12 or FABP9 | -
MAR00291 | (13Z)-eicosenoic acid [cytosol] + ATP [cytosol] + H2O [cytosol] => (13Z)-eicosenoic acid [extracellular] + ADP [cytosol] + H+ [cytosol] + Pi [cytosol] | several | - | ABCA1 | - Closed in the default model.
MAR00254 | (13Z)-octadecenoic acid [extracellular] => (13Z)-octadecenoic acid [cytosol] | several | - | SLC27A6 or FABP3 or SLC27A1 or CD36 or SLC27A3 or FABP2 or FABP1 or FABP7 or FABP5 or SLC27A4 or FABP6 or FABP4 or FABP12 or FABP9 | - Closed in the default model.
MAR00257 | (13Z)-octadecenoic acid [cytosol] + ATP [cytosol] + H2O [cytosol] => (13Z)-octadecenoic acid [extracellular] + ADP [cytosol] + H+ [cytosol] + Pi [cytosol] | several | - | ABCA1 | -
MAR00432 | (13Z,16Z)-docosadienoic acid [extracellular] => (13Z,16Z)-docosadienoic acid [cytosol] | several | - | SLC27A6 or FABP3 or SLC27A1 or CD36 or SLC27A3 or FABP2 or FABP1 or FABP7 or FABP5 or SLC27A4 or FABP6 or FABP4 or FABP12 or FABP9 | - Closed in the default model.
MAR00435 | (13Z,16Z)-docosadienoic acid [cytosol] + ATP [cytosol] + H2O [cytosol] => (13Z,16Z)-docosadienoic acid [extracellular] + ADP [cytosol] + H+ [cytosol] + Pi [cytosol] | several | - | ABCA1 | -
MAR00424 | (4Z,7Z,10Z,13Z,16Z)-DPA [extracellular] => (4Z,7Z,10Z,13Z,16Z)-DPA [cytosol] | several | - | SLC27A6 or FABP3 or SLC27A1 or CD36 or SLC27A3 or FABP2 or FABP1 or FABP7 or FABP5 or SLC27A4 or FABP6 or FABP4 or FABP12 or FABP9 | - Closed in the default model.
MAR00427 | (4Z,7Z,10Z,13Z,16Z)-DPA [cytosol] + ATP [cytosol] + H2O [cytosol] => (4Z,7Z,10Z,13Z,16Z)-DPA [extracellular] + ADP [cytosol] + H+ [cytosol] + Pi [cytosol] | several | - | ABCA1 | -
MAR00274 | (6Z,9Z)-octadecadienoic acid [extracellular] => (6Z,9Z)-octadecadienoic acid [cytosol] | several | - | SLC27A6 or FABP3 or SLC27A1 or CD36 or SLC27A3 or FABP2 or FABP1 or FABP7 or FABP5 or SLC27A4 or FABP6 or FABP4 or FABP12 or FABP9 | - Closed in the default model.
MAR00277 | (6Z,9Z)-octadecadienoic acid [cytosol] + ATP [cytosol] + H2O [cytosol] => (6Z,9Z)-octadecadienoic acid [extracellular] + ADP [cytosol] + H+ [cytosol] + Pi [cytosol] | several | - | ABCA1 | - Closed in the default model.
MAR00420 | (6Z,9Z,12Z,15Z,18Z)-TPA [extracellular] => (6Z,9Z,12Z,15Z,18Z)-TPA [cytosol] | several | - | SLC27A6 or FABP3 or SLC27A1 or CD36 or SLC27A3 or FABP2 or FABP1 or FABP7 or FABP5 or SLC27A4 or FABP6 or FABP4 or FABP12 or FABP9 | - Closed in the default model.
MAR00423 | (6Z,9Z,12Z,15Z,18Z)-TPA [cytosol] + ATP [cytosol] + H2O [cytosol] => (6Z,9Z,12Z,15Z,18Z)-TPA [extracellular] + ADP [cytosol] + H+ [cytosol] + Pi [cytosol] | several | - | ABCA1 | - Closed in the default model.
MAR00372 | (6Z,9Z,12Z,15Z,18Z,21Z)-THA [extracellular] => (6Z,9Z,12Z,15Z,18Z,21Z)-THA [cytosol] | several | - | SLC27A6 or FABP3 or SLC27A1 or CD36 or SLC27A3 or FABP2 or FABP1 or FABP7 or FABP5 or SLC27A4 or FABP6 or FABP4 or FABP12 or FABP9 | -
MAR00375 | (6Z,9Z,12Z,15Z,18Z,21Z)-THA [cytosol] + ATP [cytosol] + H2O [cytosol] => (6Z,9Z,12Z,15Z,18Z,21Z)-THA [extracellular] + ADP [cytosol] + H+ [cytosol] + Pi [cytosol] | several | - | ABCA1 | - Closed in the default model.
MAR00270 | (7Z)-octadecenoic acid [extracellular] => (7Z)-octadecenoic acid [cytosol] | several | - | SLC27A6 or FABP3 or SLC27A1 or CD36 or SLC27A3 or FABP2 or FABP1 or FABP7 or FABP5 or SLC27A4 or FABP6 or FABP4 or FABP12 or FABP9 | - Closed in the default model.
MAR00273 | (7Z)-octadecenoic acid [cytosol] + ATP [cytosol] + H2O [cytosol] => (7Z)-octadecenoic acid [extracellular] + ADP [cytosol] + H+ [cytosol] + Pi [cytosol] | several | - | ABCA1 | -
MAR00203 | (7Z)-tetradecenoic acid [extracellular] => (7Z)-tetradecenoic acid [cytosol] | several | - | SLC27A6 or FABP3 or SLC27A1 or CD36 or SLC27A3 or FABP2 or FABP1 or FABP7 or FABP5 or SLC27A4 or FABP6 or FABP4 or FABP12 or FABP9 | - Closed in the default model.
MAR00207 | (7Z)-tetradecenoic acid [cytosol] + ATP [cytosol] + H2O [cytosol] => (7Z)-tetradecenoic acid [extracellular] + ADP [cytosol] + H+ [cytosol] + Pi [cytosol] | several | - | ABCA1 | -
MAR00199 | (9E)-tetradecenoic acid [extracellular] => (9E)-tetradecenoic acid [cytosol] | several | - | SLC27A6 or FABP3 or SLC27A1 or CD36 or SLC27A3 or FABP2 or FABP1 or FABP7 or FABP5 or SLC27A4 or FABP6 or FABP4 or FABP12 or FABP9 | - Closed in the default model.
MAR00202 | (9E)-tetradecenoic acid [cytosol] + ATP [cytosol] + H2O [cytosol] => (9E)-tetradecenoic acid [extracellular] + ADP [cytosol] + H+ [cytosol] + Pi [cytosol] | several | - | ABCA1 | -
MAR00416 | (9Z,12Z,15Z,18Z)-TTA [extracellular] => (9Z,12Z,15Z,18Z)-TTA [cytosol] | several | - | SLC27A6 or FABP3 or SLC27A1 or CD36 or SLC27A3 or FABP2 or FABP1 or FABP7 or FABP5 or SLC27A4 or FABP6 or FABP4 or FABP12 or FABP9 | - Closed in the default model.
MAR00419 | (9Z,12Z,15Z,18Z)-TTA [cytosol] + ATP [cytosol] + H2O [cytosol] => (9Z,12Z,15Z,18Z)-TTA [extracellular] + ADP [cytosol] + H+ [cytosol] + Pi [cytosol] | several | - | ABCA1 | - Closed in the default model.
MAR00368 | (9Z,12Z,15Z,18Z,21Z)-TPA [extracellular] => (9Z,12Z,15Z,18Z,21Z)-TPA [cytosol] | several | - | SLC27A6 or FABP3 or SLC27A1 or CD36 or SLC27A3 or FABP2 or FABP1 or FABP7 or FABP5 or SLC27A4 or FABP6 or FABP4 or FABP12 or FABP9 | - Closed in the default model.
MAR00371 | (9Z,12Z,15Z,18Z,21Z)-TPA [cytosol] + ATP [cytosol] + H2O [cytosol] => (9Z,12Z,15Z,18Z,21Z)-TPA [extracellular] + ADP [cytosol] + H+ [cytosol] + Pi [cytosol] | several | - | ABCA1 | - Closed in the default model.
MAR00388 | 10,13,16,19-docosatetraenoic acid [extracellular] => 10,13,16,19-docosatetraenoic acid [cytosol] | several | - | SLC27A6 or FABP3 or SLC27A1 or CD36 or SLC27A3 or FABP2 or FABP1 or FABP7 or FABP5 or SLC27A4 or FABP6 or FABP4 or FABP12 or FABP9 | - Closed in the default model.
MAR00391 | 10,13,16,19-docosatetraenoic acid [cytosol] + ATP [cytosol] + H2O [cytosol] => 10,13,16,19-docosatetraenoic acid [extracellular] + ADP [cytosol] + H+ [cytosol] + Pi [cytosol] | several | - | ABCA1 | -
MAR00436 | 10,13,16-docosatriynoic acid [extracellular] => 10,13,16-docosatriynoic acid [cytosol] | several | - | SLC27A6 or FABP3 or SLC27A1 or CD36 or SLC27A3 or FABP2 or FABP1 or FABP7 or FABP5 or SLC27A4 or FABP6 or FABP4 or FABP12 or FABP9 | - Closed in the default model.
MAR00439 | 10,13,16-docosatriynoic acid [cytosol] + ATP [cytosol] + H2O [cytosol] => 10,13,16-docosatriynoic acid [extracellular] + ADP [cytosol] + H+ [cytosol] + Pi [cytosol] | several | - | ABCA1 | -
MAR00392 | 12,15,18,21-tetracosatetraenoic acid [extracellular] => 12,15,18,21-tetracosatetraenoic acid [cytosol] | several | - | SLC27A6 or FABP3 or SLC27A1 or CD36 or SLC27A3 or FABP2 or FABP1 or FABP7 or FABP5 or SLC27A4 or FABP6 or FABP4 or FABP12 or FABP9 | - Closed in the default model.
MAR00395 | 12,15,18,21-tetracosatetraenoic acid [cytosol] + ATP [cytosol] + H2O [cytosol] => 12,15,18,21-tetracosatetraenoic acid [extracellular] + ADP [cytosol] + H+ [cytosol] + Pi [cytosol] | several | - | ABCA1 | -
MAR00384 | 13,16,19-docosatrienoic acid [extracellular] => 13,16,19-docosatrienoic acid [cytosol] | several | - | SLC27A6 or FABP3 or SLC27A1 or CD36 or SLC27A3 or FABP2 or FABP1 or FABP7 or FABP5 or SLC27A4 or FABP6 or FABP4 or FABP12 or FABP9 | - Closed in the default model.
MAR00387 | 13,16,19-docosatrienoic acid [cytosol] + ATP [cytosol] + H2O [cytosol] => 13,16,19-docosatrienoic acid [extracellular] + ADP [cytosol] + H+ [cytosol] + Pi [cytosol] | several | - | ABCA1 | -
MAR00232 | 7-palmitoleic acid [extracellular] => 7-palmitoleic acid [cytosol] | several | - | SLC27A6 or FABP3 or SLC27A1 or CD36 or SLC27A3 or FABP2 or FABP1 or FABP7 or FABP5 or SLC27A4 or FABP6 or FABP4 or FABP12 or FABP9 | - Closed in the default model.
MAR00235 | 7-palmitoleic acid [cytosol] + ATP [cytosol] + H2O [cytosol] => 7-palmitoleic acid [extracellular] + ADP [cytosol] + H+ [cytosol] + Pi [cytosol] | several | - | ABCA1 | - Closed in the default model.
MAR00300 | 8,11-eicosadienoic acid [extracellular] => 8,11-eicosadienoic acid [cytosol] | several | - | SLC27A6 or FABP3 or SLC27A1 or CD36 or SLC27A3 or FABP2 or FABP1 or FABP7 or FABP5 or SLC27A4 or FABP6 or FABP4 or FABP12 or FABP9 | - Closed in the default model.
MAR00303 | 8,11-eicosadienoic acid [cytosol] + ATP [cytosol] + H2O [cytosol] => 8,11-eicosadienoic acid [extracellular] + ADP [cytosol] + H+ [cytosol] + Pi [cytosol] | several | - | ABCA1 | -
MAR00296 | 9-eicosenoic acid [extracellular] => 9-eicosenoic acid [cytosol] | several | - | SLC27A6 or FABP3 or SLC27A1 or CD36 or SLC27A3 or FABP2 or FABP1 or FABP7 or FABP5 or SLC27A4 or FABP6 or FABP4 or FABP12 or FABP9 | - Closed in the default model.
MAR00299 | 9-eicosenoic acid [cytosol] + ATP [cytosol] + H2O [cytosol] => 9-eicosenoic acid [extracellular] + ADP [cytosol] + H+ [cytosol] + Pi [cytosol] | several | - | ABCA1 | -
MAR00244 | 9-heptadecylenic acid [extracellular] => 9-heptadecylenic acid [cytosol] | several | - | SLC27A6 or FABP3 or SLC27A1 or CD36 or SLC27A3 or FABP2 or FABP1 or FABP7 or FABP5 or SLC27A4 or FABP6 or FABP4 or FABP12 or FABP9 | - Closed in the default model.
MAR00247 | 9-heptadecylenic acid [cytosol] + ATP [cytosol] + H2O [cytosol] => 9-heptadecylenic acid [extracellular] + ADP [cytosol] + H+ [cytosol] + Pi [cytosol] | several | - | ABCA1 | -
MAR00412 | adrenic acid [extracellular] => adrenic acid [cytosol] | several | - | SLC27A6 or FABP3 or SLC27A1 or CD36 or SLC27A3 or FABP2 or FABP1 or FABP7 or FABP5 or SLC27A4 or FABP6 or FABP4 or FABP12 or FABP9 | - Closed in the default model.
MAR00415 | adrenic acid [cytosol] + ATP [cytosol] + H2O [cytosol] => ADP [cytosol] + adrenic acid [extracellular] + H+ [cytosol] + Pi [cytosol] | several | - | ABCA1 | -
MAR08944 | adrenic acid [extracellular] + Na+ [extracellular] => adrenic acid [cytosol] + Na+ [cytosol] | several | 6.2.1.- | SLC27A6 or SLC27A1 or SLC27A3 or SLC27A4 | - Closed in the default model.
MAR00312 | behenic acid [extracellular] => behenic acid [cytosol] | several | - | SLC27A6 or FABP3 or SLC27A1 or CD36 or SLC27A3 or FABP2 or FABP1 or FABP7 or FABP5 or SLC27A4 or FABP6 or FABP4 or FABP12 or FABP9 | - Closed in the default model.
MAR00317 | ATP [cytosol] + behenic acid [cytosol] + H2O [cytosol] => ADP [cytosol] + behenic acid [extracellular] + H+ [cytosol] + Pi [cytosol] | several | - | ABCA1 | -
MAR00340 | cerotic acid [extracellular] => cerotic acid [cytosol] | several | - | SLC27A6 or FABP3 or SLC27A1 or CD36 or SLC27A3 or FABP2 or FABP1 or FABP7 or FABP5 or SLC27A4 or FABP6 or FABP4 or FABP12 or FABP9 | -
MAR00343 | ATP [cytosol] + cerotic acid [cytosol] + H2O [cytosol] => ADP [cytosol] + cerotic acid [extracellular] + H+ [cytosol] + Pi [cytosol] | several | - | ABCA1 | - Closed in the default model.
MAR00322 | cis-cetoleic acid [extracellular] => cis-cetoleic acid [cytosol] | several | - | SLC27A6 or FABP3 or SLC27A1 or CD36 or SLC27A3 or FABP2 or FABP1 or FABP7 or FABP5 or SLC27A4 or FABP6 or FABP4 or FABP12 or FABP9 | - Closed in the default model.
MAR00325 | ATP [cytosol] + cis-cetoleic acid [cytosol] + H2O [cytosol] => ADP [cytosol] + cis-cetoleic acid [extracellular] + H+ [cytosol] + Pi [cytosol] | several | - | ABCA1 | -
MAR00318 | cis-erucic acid [extracellular] => cis-erucic acid [cytosol] | several | - | SLC27A6 or FABP3 or SLC27A1 or CD36 or SLC27A3 or FABP2 or FABP1 or FABP7 or FABP5 or SLC27A4 or FABP6 or FABP4 or FABP12 or FABP9 | -
MAR00321 | ATP [cytosol] + cis-erucic acid [cytosol] + H2O [cytosol] => ADP [cytosol] + cis-erucic acid [extracellular] + H+ [cytosol] + Pi [cytosol] | several | - | ABCA1 | - Closed in the default model.
MAR00292 | cis-gondoic acid [extracellular] => cis-gondoic acid [cytosol] | several | - | SLC27A6 or FABP3 or SLC27A1 or CD36 or SLC27A3 or FABP2 or FABP1 or FABP7 or FABP5 or SLC27A4 or FABP6 or FABP4 or FABP12 or FABP9 | - Closed in the default model.
MAR00295 | ATP [cytosol] + cis-gondoic acid [cytosol] + H2O [cytosol] => ADP [cytosol] + cis-gondoic acid [extracellular] + H+ [cytosol] + Pi [cytosol] | several | - | ABCA1 | -
MAR11577: Transport of 11-Cis-Eicosenoate, Active | ATP [cytosol] + cis-gondoic acid [extracellular] + H2O [cytosol] => ADP [cytosol] + cis-gondoic acid [cytosol] + H+ [cytosol] + Pi [cytosol] | several | - | SLC27A5 or SLC27A6 or SLC27A1 or SLC27A2 or SLC27A3 or SLC27A4 | 16868315, 17901542, 16357361, 17495600 Closed in the default model.
MAR00258 | cis-vaccenic acid [extracellular] => cis-vaccenic acid [cytosol] | several | - | SLC27A6 or FABP3 or SLC27A1 or CD36 or SLC27A3 or FABP2 or FABP1 or FABP7 or FABP5 or SLC27A4 or FABP6 or FABP4 or FABP12 or FABP9 | - Closed in the default model.
MAR00261 | ATP [cytosol] + cis-vaccenic acid [cytosol] + H2O [cytosol] => ADP [cytosol] + cis-vaccenic acid [extracellular] + H+ [cytosol] + Pi [cytosol] | several | - | ABCA1 | -
MAR00376 | DHA [extracellular] => DHA [cytosol] | several | - | SLC27A6 or FABP3 or SLC27A1 or CD36 or SLC27A3 or FABP2 or FABP1 or FABP7 or FABP5 or SLC27A4 or FABP6 or FABP4 or FABP12 or FABP9 | - Closed in the default model.
MAR00379 | ATP [cytosol] + DHA [cytosol] + H2O [cytosol] => ADP [cytosol] + DHA [extracellular] + H+ [cytosol] + Pi [cytosol] | several | - | ABCA1 | -
MAR08945 | DHA [extracellular] + Na+ [extracellular] => DHA [cytosol] + Na+ [cytosol] | several | 6.2.1.- | SLC27A6 or SLC27A1 or SLC27A3 or SLC27A4 | - Closed in the default model.
MAR00364 | DPA [extracellular] => DPA [cytosol] | several | - | SLC27A6 or FABP3 or SLC27A1 or CD36 or SLC27A3 or FABP2 or FABP1 or FABP7 or FABP5 or SLC27A4 or FABP6 or FABP4 or FABP12 or FABP9 | - Closed in the default model.
MAR00367 | ATP [cytosol] + DPA [cytosol] + H2O [cytosol] => ADP [cytosol] + DPA [extracellular] + H+ [cytosol] + Pi [cytosol] | several | - | ABCA1 | -
MAR00282 | eicosanoate [extracellular] => eicosanoate [cytosol] | several | - | SLC27A6 or FABP3 or SLC27A1 or CD36 or SLC27A3 or FABP2 or FABP1 or FABP7 or FABP5 or SLC27A4 or FABP6 or FABP4 or FABP12 or FABP9 | - Closed in the default model.
MAR00287 | ATP [cytosol] + eicosanoate [cytosol] + H2O [cytosol] => ADP [cytosol] + eicosanoate [extracellular] + H+ [cytosol] + Pi [cytosol] | several | - | ABCA1 | -
MAR08942 | eicosanoate [extracellular] + Na+ [extracellular] => eicosanoate [cytosol] + Na+ [cytosol] | several | 6.2.1.- | SLC27A6 or SLC27A1 or SLC27A3 or SLC27A4 | - Closed in the default model.
MAR07807: Uptake of Arachidate | ATP [cytosol] + CoA [cytosol] + eicosanoate [extracellular] => AMP [cytosol] + eicosanoyl-CoA [cytosol] + PPi [cytosol] | several | - | - | 10518211, 20086080, 12856180, 26635907 Closed in the default model.
MAR00075: Fatty Acid Intracellular Transport | eicosanoyl-CoA [cytosol] <=> eicosanoyl-CoA [peroxisome] | several | - | - | -
MAR00266 | elaidate [extracellular] => elaidate [cytosol] | several | - | SLC27A6 or FABP3 or SLC27A1 or CD36 or SLC27A3 or FABP2 or FABP1 or FABP7 or FABP5 or SLC27A4 or FABP6 or FABP4 or FABP12 or FABP9 | 12856180, 12883891, 11023036, 1554704, 18021224, 4553030, 793184, 8725559, 8781017, 12739169 Closed in the default model.
MAR00269 | ATP [cytosol] + elaidate [cytosol] + H2O [cytosol] => ADP [cytosol] + elaidate [extracellular] + H+ [cytosol] + Pi [cytosol] | several | - | ABCA1 | 16858612
MAR00360 | EPA [extracellular] => EPA [cytosol] | several | - | SLC27A6 or FABP3 or SLC27A1 or CD36 or SLC27A3 or FABP2 or FABP1 or FABP7 or FABP5 or SLC27A4 or FABP6 or FABP4 or FABP12 or FABP9 | - Closed in the default model.
MAR00363 | ATP [cytosol] + EPA [cytosol] + H2O [cytosol] => ADP [cytosol] + EPA [extracellular] + H+ [cytosol] + Pi [cytosol] | several | - | ABCA1 | -
MAR02575 | EPA [cytosol] <=> EPA [peroxisome] | several | - | - | -
MAR02564 | EPA [cytosol] <=> EPA [nucleus] | several | - | - | -
MAR02585 | EPA + H+ + NADPH + O2 => (18R)-HEPE + H2O + NADP+ | cytosol | 1.14.99.1 | PTGS2 or PTGS1 | -
MAR11792: Transport (ATP-Dependent) into Extracellular Space | (18R)-HEPE [cytosol] + ATP [cytosol] + H2O [cytosol] => ADP [cytosol] + H+ [cytosol] + Pi [cytosol] + (18R)-HEPE [extracellular] | several | 3.6.3.44 | ABCC1 or ABCC4 | 18353444, 23945567
MAR02569 | EPA [cytosol] <=> EPA [endoplasmic reticulum] | several | - | - | -
MAR00308 | henicosanoic acid [extracellular] => henicosanoic acid [cytosol] | several | - | SLC27A6 or FABP3 or SLC27A1 or CD36 or SLC27A3 or FABP2 or FABP1 or FABP7 or FABP5 or SLC27A4 or FABP6 or FABP4 or FABP12 or FABP9 | - Closed in the default model.
MAR00311 | ATP [cytosol] + H2O [cytosol] + henicosanoic acid [cytosol] => ADP [cytosol] + H+ [cytosol] + henicosanoic acid [extracellular] + Pi [cytosol] | several | - | ABCA1 | - Closed in the default model.
MAR00187 | lauric acid [extracellular] => lauric acid [cytosol] | several | - | SLC27A6 or FABP3 or SLC27A1 or CD36 or SLC27A3 or FABP2 or FABP1 or FABP7 or FABP5 or SLC27A4 or FABP6 or FABP4 or FABP12 or FABP9 | 12856180, 12883891, 11023036, 1554704, 18021224, 4553030, 793184, 8725559, 8781017, 12739169 Closed in the default model.
MAR00190 | ATP [cytosol] + H2O [cytosol] + lauric acid [cytosol] => ADP [cytosol] + H+ [cytosol] + lauric acid [extracellular] + Pi [cytosol] | several | - | CA12 or CA2 or CA9 or CA14 or CA6 or CA1 or NAE1 or CA3 or ABCA1 or AP1G1 or CA4 or CA7 or CA5B or CA5A or CA8 or CA13 | 16858612
MAR00330 | lignocerate [extracellular] => lignocerate [cytosol] | several | - | SLC27A6 or FABP3 or SLC27A1 or CD36 or SLC27A3 or FABP2 or FABP1 or FABP7 or FABP5 or SLC27A4 or FABP6 or FABP4 or FABP12 or FABP9 | 12856180, 12883891, 11023036, 1554704, 18021224, 4553030, 793184, 8725559, 8781017, 12739169 Closed in the default model.
MAR00335 | ATP [cytosol] + H2O [cytosol] + lignocerate [cytosol] => ADP [cytosol] + H+ [cytosol] + lignocerate [extracellular] + Pi [cytosol] | several | - | ABCA1 | 16858612 Closed in the default model.
MAR08946 | lignocerate [extracellular] + Na+ [extracellular] => lignocerate [cytosol] + Na+ [cytosol] | several | 6.2.1.- | SLC27A6 or SLC27A1 or SLC27A3 or SLC27A4 | - Closed in the default model.
MAR09894: Lignocerate Transport by FATP | ATP [cytosol] + CoA [cytosol] + lignocerate [extracellular] => AMP [cytosol] + PPi [cytosol] + tetracosanoyl-CoA [cytosol] | several | - | SLC27A1 or SLC27A2 | -
MAR03019 | tetracosanoyl-CoA [cytosol] <=> tetracosanoyl-CoA [peroxisome] | several | - | ABCD1 | -
MAR06596: Transport of Lignocericyl Coenzyme A from Cytosol to Peroxisome. | ATP [cytosol] + H2O [cytosol] + tetracosanoyl-CoA [cytosol] => ADP [cytosol] + H+ [cytosol] + Pi [cytosol] + tetracosanoyl-CoA [peroxisome] | several | - | ABCD1 and ABCD2 | 17039367, 11248239, 18854420 Closed in the default model.
MAR00396 | linoleate [extracellular] => linoleate [cytosol] | several | - | SLC27A6 or FABP3 or SLC27A1 or CD36 or SLC27A3 or FABP2 or FABP1 or FABP7 or FABP5 or SLC27A4 or FABP6 or FABP4 or FABP12 or FABP9 | 12883891, 12856180, 11023036, 1554704, 18021224, 4553030, 793184, 8725559, 8781017, 12739169 Closed in the default model.
MAR00399 | ATP [cytosol] + H2O [cytosol] + linoleate [cytosol] => ADP [cytosol] + H+ [cytosol] + linoleate [extracellular] + Pi [cytosol] | several | - | ABCA1 | 16858612
MAR07152: Uptake of Linoleic Acid | ATP [cytosol] + CoA [cytosol] + linoleate [extracellular] => AMP [cytosol] + linoleoyl-CoA [cytosol] + PPi [cytosol] | several | - | SLC27A4 | 10518211, 20086080, 12856180, 26635907 Closed in the default model.
MAR03013 | ATP [cytosol] + H2O [cytosol] + linoleoyl-CoA [cytosol] => ADP [cytosol] + H+ [cytosol] + linoleoyl-CoA [peroxisome] + Pi [cytosol] | several | - | IDH3G or PDZD4 or ABCD1 or SLC6A8 or PNCK or DUSP9 or SSR4 or SRPK3 or BCAP31 or PLXNB3 or L1CAM | 18619829
MAR02331: Transport Reaction | linoleoyl-CoA [cytosol] <=> linoleoyl-CoA [endoplasmic reticulum] | several | 2.3.1.15 | - | 17466261
MAR00236 | margaric acid [extracellular] => margaric acid [cytosol] | several | - | SLC27A6 or FABP3 or SLC27A1 or CD36 or SLC27A3 or FABP2 or FABP1 or FABP7 or FABP5 or SLC27A4 or FABP6 or FABP4 or FABP12 or FABP9 | -
MAR00239 | ATP [cytosol] + H2O [cytosol] + margaric acid [cytosol] => ADP [cytosol] + H+ [cytosol] + margaric acid [extracellular] + Pi [cytosol] | several | - | ABCA1 | - Closed in the default model.
MAR00304 | mead acid [extracellular] => mead acid [cytosol] | several | - | SLC27A6 or FABP3 or SLC27A1 or CD36 or SLC27A3 or FABP2 or FABP1 or FABP7 or FABP5 or SLC27A4 or FABP6 or FABP4 or FABP12 or FABP9 | - Closed in the default model.
MAR00307 | ATP [cytosol] + H2O [cytosol] + mead acid [cytosol] => ADP [cytosol] + H+ [cytosol] + mead acid [extracellular] + Pi [cytosol] | several | - | ABCA1 | -
MAR00195 | myristic acid [extracellular] => myristic acid [cytosol] | several | - | SLC27A6 or FABP3 or SLC27A1 or CD36 or SLC27A3 or FABP2 or FABP1 or FABP7 or FABP5 or SLC27A4 or FABP6 or FABP4 or FABP12 or FABP9 | 12856180, 12883891, 11023036, 1554704, 18021224, 4553030, 793184, 8725559, 8781017, 12739169 Closed in the default model.
MAR00198 | ATP [cytosol] + H2O [cytosol] + myristic acid [cytosol] => ADP [cytosol] + H+ [cytosol] + myristic acid [extracellular] + Pi [cytosol] | several | - | ABCA1 | 16858612
MAR08996: Uptake of Hexadecanoate | ATP [cytosol] + CoA [cytosol] + myristic acid [extracellular] => AMP [cytosol] + myristoyl-CoA [cytosol] + PPi [cytosol] | several | - | - | 10518211, 20086080, 12856180, 26635907 Closed in the default model.
MAR00017 | SMCFA-blood-pool => 0.125 butyrate + 0.125 decanoic acid + 0.125 heptylic acid + 0.125 hexanoic acid + 0.125 nonanoic acid + 0.125 octanoic acid + 0.125 undecylic acid + 0.125 valeric acid | extracellular | - | - | - Closed in the default model.
MAR00179 | decanoic acid [extracellular] <=> decanoic acid [cytosol] | several | - | SLC27A6 or FABP3 or SLC27A1 or CD36 or SLC27A3 or FABP2 or FABP1 or FABP7 or FABP5 or SLC27A4 or FABP6 or FABP4 or FABP12 or FABP9 | 12856180, 12883891, 11023036, 1554704, 18021224, 4553030, 793184, 8725559, 8781017, 12739169
MAR02386: ATP-Binding Cassette (ABC) Tcdb:3.A.1.211.1 | ATP [cytosol] + decanoic acid [cytosol] + H2O [cytosol] => ADP [cytosol] + decanoic acid [extracellular] + H+ [cytosol] + Pi [cytosol] | several | 1.3.1.27 | ABCA1 | 16858612 Closed in the default model.
MAR00170 | heptylic acid [extracellular] => heptylic acid [cytosol] | several | - | SLC27A6 or FABP3 or SLC27A1 or CD36 or SLC27A3 or FABP2 or FABP1 or FABP7 or FABP5 or SLC27A4 or FABP6 or FABP4 or FABP12 or FABP9 | - Closed in the default model.
MAR00167 | hexanoic acid [extracellular] <=> hexanoic acid [cytosol] | several | - | SLC27A6 or FABP3 or SLC27A1 or CD36 or SLC27A3 or FABP2 or FABP1 or FABP7 or FABP5 or SLC27A4 or FABP6 or FABP4 or FABP12 or FABP9 | -
MAR00176 | nonanoic acid [extracellular] <=> nonanoic acid [cytosol] | several | - | SLC27A6 or FABP3 or SLC27A1 or CD36 or SLC27A3 or FABP2 or FABP1 or FABP7 or FABP5 or SLC27A4 or FABP6 or FABP4 or FABP12 or FABP9 | -
MAR00173 | octanoic acid [extracellular] <=> octanoic acid [cytosol] | several | - | SLC27A6 or FABP3 or SLC27A1 or CD36 or SLC27A3 or FABP2 or FABP1 or FABP7 or FABP5 or SLC27A4 or FABP6 or FABP4 or FABP12 or FABP9 | -
MAR00183 | undecylic acid [extracellular] => undecylic acid [cytosol] | several | - | SLC27A6 or FABP3 or SLC27A1 or CD36 or SLC27A3 or FABP2 or FABP1 or FABP7 or FABP5 or SLC27A4 or FABP6 or FABP4 or FABP12 or FABP9 | - Closed in the default model.
MAR00164 | valeric acid [extracellular] <=> valeric acid [cytosol] | several | - | SLC27A6 or FABP3 or SLC27A1 or CD36 or SLC27A3 or FABP2 or FABP1 or FABP7 or FABP5 or SLC27A4 or FABP6 or FABP4 or FABP12 or FABP9 | -
MAR00440 | phytanic acid [extracellular] => phytanic acid [cytosol] | several | - | - | -
MAR03478 | phytanic acid [cytosol] => phytanic acid [peroxisome] | several | - | - | - Closed in the default model.
MAR00470 | ATP [cytosol] + bile-PC pool [cytosol] + H2O [cytosol] => ADP [cytosol] + bile-PC pool [extracellular] + H+ [cytosol] + Pi [cytosol] | several | - | ABCB4 | 12663868, 16622704, 17404808 Closed in the default model.
MAR00770 | glucosylceramide pool [cytosol] <=> glucosylceramide pool [extracellular] | several | - | GLTP | -
MAR12055: Endocytosis of Glucosylceramide | ATP [Golgi apparatus] + glucosylceramide pool [extracellular] + H2O [Golgi apparatus] => ADP [Golgi apparatus] + glucosylceramide pool [Golgi apparatus] + H+ [Golgi apparatus] + Pi [Golgi apparatus] | several | - | - | - Closed in the default model.
MAR08146 | glucosylceramide pool [cytosol] <=> glucosylceramide pool [Golgi apparatus] | several | - | CERT1 | -
MAR12054: Vesicle Transport of Glucosylceramide from Golgi to Extracellular | glucosylceramide pool [Golgi apparatus] => glucosylceramide pool [extracellular] | several | - | - | -
MAR12056: Endocytosis of Glucosylceramide | ATP [lysosome] + glucosylceramide pool [extracellular] + H2O [lysosome] => ADP [lysosome] + glucosylceramide pool [lysosome] + H+ [lysosome] + Pi [lysosome] | several | - | - | - Closed in the default model.
MAR00782 | sphingosine-1-phosphate [cytosol] <=> sphingosine-1-phosphate [extracellular] | several | - | - | -
MAR03858 | D-lactate [extracellular] + H+ [extracellular] => D-lactate [cytosol] + H+ [cytosol] | several | - | SLC16A8 or SLC16A6 or SLC16A7 or SLC16A3 or SLC16A1 or SLC16A4 or SLC16A5 | -
MAR08513 | D-lactate [cytosol] + H+ [cytosol] <=> D-lactate [mitochondria] + H+ [mitochondria] | several | - | SLC16A1 | -
MAR03959 | O2- [cytosol] <=> O2- [extracellular] | several | - | - | -
MAR03964 | ATP + H2O => ADP + H+ + Pi | cytosol | - | - | - Closed in the default model.
MAR04062 | pyridoxal [cytosol] <=> pyridoxal [extracellular] | several | - | - | 14977409, 4469603
MAR04063 | pyridoxal-phosphate [cytosol] <=> pyridoxal-phosphate [extracellular] | several | - | - | 14977409
MAR04249 | xanthurenate [cytosol] <=> xanthurenate [extracellular] | several | - | - | 18124509, 6027578
MAR04432 | methylimidazoleacetic acid [cytosol] <=> methylimidazoleacetic acid [extracellular] | several | - | - | -